# Quorum sensing - Clostridium beijerinckii NCIMB 14988
KEGG pathway cbei02024
Organism: Clostridium beijerinckii NCIMB 14988 (Prokaryotes > Bacteria > Clostridia > Clostridium)
Genes are placed on KEGG's reference pathway by orthology. The organism may not use every step.
Class: Cellular Processes > Cellular community - prokaryotes

## Interactions and regulation (reference wiring, genes placed by orthology)
Key: -> activation, -| inhibition, => induced expression, =| repressed expression, --- binding, -+- dissociation, ..> indirect effect, -/- lost interaction, ... state change.
Oxygen -> LF65_00043 [ciaH]
LF65_00043 [ciaH] -> LF65_00042 [ciaR] (phosphorylation)
LF65_01366 [luxS] is linked to R-THMF (relation type not given)
LF65_00733 [agrB]/LF65_03572 [agrB]/LF65_04463 [agrB] is linked to LF65_00735 [agrC]/LF65_04414 [agrC] via GBAP
LF65_04402 [expR] => LF65_04402 [expR]
LF65_04402 [expR] =| LF65_04402 [expR]
LF65_03808 [nisK] -> LF65_03809 [nisR] (phosphorylation)
LF65_03809 [nisR] => LF65_03808 [nisK]; LF65_03809 [nisR]; LF65_03812 [nisF]; LF65_03811 [nisE]; LF65_03810 [nisG]

## Genes
LF65_03093: phospho-2-dehydro-3-deoxyheptonate aldolase [K01626; EC 2.5.1.54]
LF65_01890: anthranilate synthase subunit I [K01657; EC 4.1.3.27]
LF65_04232: hypothetical protein [K01657; EC 4.1.3.27]
LF65_01891: anthranilate synthase subunit II [K01658; EC 4.1.3.27]
LF65_04231: anthranilate synthase subunit II [K01658; EC 4.1.3.27]
LF65_02408: AMP-dependent synthetase [K01897; EC 6.2.1.3]
livG (LF65_01908): branched-chain amino acid transport system ATP-binding protein [K01995]
livG (LF65_02709): branched-chain amino acid transport system ATP-binding protein [K01995]
livG (LF65_05723): branched-chain amino acid transport system ATP-binding protein [K01995]
LF65_05722: ABC transporter [K01998]
LF65_02836: peptide ABC transporter ATP-binding protein [K02031]
LF65_04479: peptide ABC transporter ATP-binding protein [K02031]
LF65_04597: putative spermidine/putrescine transport system substrate-binding protein [K02055]
secA (LF65_00497): preprotein translocase subunit SecA [K03070; EC 7.4.2.8]
LF65_00174: preprotein translocase subunit SecE [K03073]
LF65_00674: preprotein translocase subunit SecG [K03075]
LF65_00208: preprotein translocase subunit SecY [K03076]
LF65_01301: signal recognition particle [K03106; EC 3.6.5.4]
LF65_01299: fused signal recognition particle receptor [K03110]
LF65_01749: preprotein translocase subunit YajC [K03210]
LF65_02959: host factor-I protein [K03666]
LF65_01366: S-ribosylhomocysteinase [K07173; EC 4.4.1.21]
LF65_01545: two-component system, OmpR family, KDP operon response regulator KdpE [K07667]
LF65_01851: two-component system, response regulator, stage 0 sporulation protein A [K07699]
LF65_00735: histidine kinase [K07706; EC 2.7.13.3]
LF65_04414: histidine kinase [K07706; EC 2.7.13.3]
LF65_00733: accessory regulator AgrB [K07813]
LF65_03572: accessory regulator AgrB [K07813]
LF65_04463: accessory regulator AgrB [K07813]
LF65_05742: hypothetical protein [K09936]
LF65_05555: oligopeptide transport system ATP-binding protein [K10823]
LF65_05527: CRP/FNR family transcriptional regulator, cyclic AMP receptor protein [K10914]
LF65_02770: antibiotic biosynthesis monooxygenase [K11530; EC 5.3.1.32]
LF65_01351: bifunctional diaminohydroxyphosphoribosylaminopyrimidine deaminase/5-amino-6-(5-phosphoribosylamino)uracil reductase [K11752; EC 3.5.4.26, 1.1.1.193]
LF65_01146: rhamnosyltransferase [K12990; EC 2.4.1.-]
LF65_02416: MBL fold metallo-hydrolase [K13075; EC 3.1.1.81]
LF65_02694: MBL fold metallo-hydrolase [K13075; EC 3.1.1.81]
LF65_05960: peptidase S8 [K14645; EC 3.4.21.-]
LF65_00043: histidine kinase [K14982; EC 2.7.13.3]
LF65_00042: two-component system, OmpR family, response regulator CiaR [K14983]
LF65_05558: oligopeptide transport system permease protein [K15581]
LF65_05557: oligopeptide transport system permease protein [K15582]
LF65_05556: oligopeptide transport system ATP-binding protein [K15583]
LF65_04402: LuxR family transcriptional regulator, quorum-sensing system regulator ExpR [K19734]
LF65_03808: lantibiotic biosynthesis protein [K20487; EC 2.7.13.3]
LF65_03809: two-component system, OmpR family, lantibiotic biosynthesis response regulator NisR/SpaR [K20488]
LF65_03812: lantibiotic transport system ATP-binding protein [K20490]
LF65_03811: lantibiotic transport system permease protein [K20491]
LF65_03810: lantibiotic transport system permease protein [K20492]
